Results_151015_negative_control_0.25_iMM904_NADcorrected_1127_FTHFLm_YPD_g_m_n_c (tlawrence3/Tasmanian-Devil): Pentose phosphate pathway
Organism: Saccharomyces cerevisiae S288C
12 reactions and 17 genes.
The model file names no subsystems; reactions are grouped by the subsystem or pathway that their identifiers have in BiGG, VMH, KEGG or MetaCyc, so a group may be only a fragment of its pathway.

1. R_G6PDH2
   D Glucose 6 phosphate -> 6 phospho D glucono 1 5 lactone  (cytosol)
   Genes: ZWF1 [YNL241C]

2. 6-phosphogluconolactonase, EC 3.1.1.31
   6 phospho D glucono 1 5 lactone -> 6 Phospho D gluconate  (cytosol)
   Genes: SOL1 [YNR034W] or SOL3 [YHR163W] or SOL4 [YGR248W] or SOL2 [YCR073W-A]

3. Phosphogluconate dehydrogenase, EC 1.1.1.351, 1.1.1.44
   6 Phospho D gluconate -> CO2 + D Ribulose 5 phosphate  (cytosol)
   Genes: GND2 [YGR256W] or GND1 [YHR183W]

4. Ribulose 5-phosphate 3-epimerase, EC 5.1.3.1
   D Ribulose 5 phosphate <-> D Xylulose 5 phosphate  (cytosol)
   Genes: RPE1 [YJL121C]

5. Transketolase, EC 2.2.1.1
   alpha D Ribose 5 phosphate + D Xylulose 5 phosphate <-> Glyceraldehyde 3 phosphate + Sedoheptulose 7 phosphate  (cytosol)
   Genes: TKL2 [YBR117C] or TKL1 [YPR074C]

6. Transaldolase, EC 2.2.1.2
   Glyceraldehyde 3 phosphate + Sedoheptulose 7 phosphate <-> D Erythrose 4 phosphate + D Fructose 6 phosphate  (cytosol)
   Genes: TAL1 [YLR354C] or NQM1 [YGR043C]

7. Sedoheptulose 1,7-bisphosphate D-glyceraldehyde-3-phosphate-lyase, EC 4.1.2, 4.1.2.13
   Sedoheptulose 1 7 bisphosphate <-> Dihydroxyacetone_phosphate + D Erythrose 4 phosphate  (cytosol)
   Genes: FBA1 [YKL060C]

8. Transketolase, EC 2.2.1.1
   D Erythrose 4 phosphate + D Xylulose 5 phosphate <-> D Fructose 6 phosphate + Glyceraldehyde 3 phosphate  (cytosol)
   Genes: TKL1 [YPR074C] or TKL2 [YBR117C]

9. Phosphofructokinase (s7p), EC 2.7.1, 2.7.1.11
   Sedoheptulose 7 phosphate -> Sedoheptulose 1 7 bisphosphate  (cytosol)
   Genes: PFK1 [YGR240C] and PFK2 [YMR205C]

10. Ribose-5-phosphate isomerase, EC 5.3.1.6
   alpha D Ribose 5 phosphate <-> D Ribulose 5 phosphate  (cytosol)
   Genes: RKI1 [YOR095C]

11. Glucose 6 phosphate dehydrogenase  endoplasmic reticulum, EC 1.1.1.363, 1.1.1.49
   D Glucose 6 phosphate -> 6 phospho D glucono 1 5 lactone  (endoplasmic reticulum)

12. Glucose 6 phosphate isomerase, EC 5.1.3.15, 5.3.1.9
   D Glucose 6 phosphate <-> beta D glucose 6 phosphate  (cytosol)
   Genes: PGI1 [YBR196C]

Genes: FBA1, ZWF1, PGI1, GND2, GND1, PFK1, PFK2, SOL1, SOL3, SOL4, SOL2, RPE1, RKI1, TAL1, NQM1, TKL2, TKL1